eciSM966 (ecModels, model): Caprolactam degradation
Organism: an organism that the file does not name
12 reactions and 13 genes.

- adipate semialdehyde + H2O + NADP(+) -> adipate + H+ + NADPH in the cytoplasm. 6-oxohexanoate:NADP oxidoreductase (EC 1.2.1.4, 1.2.1.63), encoded by ALD2 [KLMA_20673] or ALD4 [KLMA_50012] or ALD5 [KLMA_40404] or ALD6 [KLMA_10742] or aldA [KLMA_20672].
- adipate + H+ + NADPH -> adipate semialdehyde + H2O + NADP(+) in the cytoplasm. 6-oxohexanoate:NADP oxidoreductase (reversible) (EC 1.2.1.4, 1.2.1.63), encoded by ALD2 [KLMA_20673] or ALD4 [KLMA_50012] or ALD5 [KLMA_40404] or ALD6 [KLMA_10742] or aldA [KLMA_20672].
- 6-hydroxyhexanoic acid + NADP(+) -> adipate semialdehyde + H+ + NADPH in the cytoplasm. 6-Hydroxyhexanoate:NADP+ oxidoreductase (EC 1.1.1.2), encoded by ADH1 [KLMA_40102] or ADH2 [KLMA_40220] or ADH3 [KLMA_80306] or ADH4 [KLMA_20158] or ADH6 [KLMA_80339] or GRE2 [KLMA_60425].
- adipate semialdehyde + H+ + NADPH -> 6-hydroxyhexanoic acid + NADP(+) in the cytoplasm. 6-Hydroxyhexanoate:NADP+ oxidoreductase (reversible) (EC 1.1.1.2), encoded by ADH1 [KLMA_40102] or ADH2 [KLMA_40220] or ADH3 [KLMA_80306] or ADH4 [KLMA_20158] or ADH6 [KLMA_80339] or GRE2 [KLMA_60425].
- (3S)-3-hydroxyadipyl-CoA + NAD -> pmet_r_1085 in the cytoplasm. (S)-3-hydroxyacyl-CoA:NAD+ oxidoreductase (arm), encoded by FOX2 [KLMA_70426] or KLMA_30357.
- 7.1592e-07 prot_W0TJE4 + pmet_r_1085 -> 3-oxoadipyl-CoA + H+ + NADH in the cytoplasm. (S)-3-hydroxyacyl-CoA:NAD+ oxidoreductase (No1), encoded by FOX2 [KLMA_70426].
- 3-oxoadipyl-CoA + H+ + NADH -> pmet_r_1085_REV in the cytoplasm. (S)-3-hydroxyacyl-CoA:NAD+ oxidoreductase (reversible) (arm), encoded by FOX2 [KLMA_70426] or KLMA_30357.
- 7.1592e-07 prot_W0TJE4 + pmet_r_1085_REV -> (3S)-3-hydroxyadipyl-CoA + NAD in the cytoplasm. (S)-3-hydroxyacyl-CoA:NAD+ oxidoreductase (reversible) (No1), encoded by FOX2 [KLMA_70426].
- (3S)-3-hydroxyadipyl-CoA + 7.1592e-07 prot_W0TJE4 -> 5-carboxy-2-pentenoyl-CoA + H2O in the cytoplasm. (3S)-3-hydroxyacyl-CoA hydro-lyase (reversible) (No1), encoded by FOX2 [KLMA_70426].
- 5-carboxy-2-pentenoyl-CoA + H2O + 7.1592e-07 prot_W0TJE4 -> (3S)-3-hydroxyadipyl-CoA in the cytoplasm. (3S)-3-hydroxyacyl-CoA hydro-lyase (No1), encoded by FOX2 [KLMA_70426].
- 1.5347e-05 prot_W0T7P9 + pmet_r_1085_REV -> (3S)-3-hydroxyadipyl-CoA + NAD in the cytoplasm. (S)-3-hydroxyacyl-CoA:NAD+ oxidoreductase (reversible) (No2), encoded by KLMA_30357.
- 9.8155e-07 prot_W0T7P9 + pmet_r_1085 -> 3-oxoadipyl-CoA + H+ + NADH in the cytoplasm. (S)-3-hydroxyacyl-CoA:NAD+ oxidoreductase (No2), encoded by KLMA_30357.